HOP62 (SysBioChalmers/EnzymeConstrained_humanModels): Vitamin B6 metabolism
Organism: Homo sapiens
11 reactions and 7 genes.

1. HMR_4064, EC 3.1.3.74
   H2O + pyridoxal-phosphate -> Pi + pyridoxal  (cytosol)
   Genes: SH3BP1 or PHOSPHO2 or ENSG00000213160 or PDXP
   Evidence: PMID 1322411, 14522954

2. HMR_4065, EC 2.7.1.35
   ATP + pyridoxal -> ADP + H+ + pyridoxal-phosphate  (cytosol)
   Genes: PDXK
   Evidence: PMID 6088736

3. HMR_4071, EC 1.1.3.12, 1.4.3.5
   H2O2 + pyridoxal <-> O2 + pyridoxine  (cytosol)
   Genes: PNPO
   Evidence: PMID 6088736, 9601034

4. HMR_4066, EC 2.7.1.35
   ATP + pyridoxine -> ADP + H+ + pyridoxine-phosphate  (cytosol)
   Genes: PDXK
   Evidence: PMID 6088736

5. HMR_4067, EC 1.4.3.5
   O2 + pyridoxine-phosphate -> H2O2 + pyridoxal-phosphate  (cytosol)
   Genes: PNPO
   Evidence: PMID 6088736, 9601034

6. HMR_8725, EC 3.1.3.74
   H2O + pyridoxine-phosphate -> Pi + pyridoxine  (cytosol)
   Genes: PHOSPHO2 or PDXP

7. HMR_8102, EC 1.2.3.1
   H2O + O2 + pyridoxal -> 4-pyridoxate + H2O2  (cytosol)
   Genes: AOX1

8. HMR_4068, EC 2.7.1.35
   ATP + pyridoxamine -> ADP + H+ + pyridoxamine-phosphate  (cytosol)
   Genes: PDXK
   Evidence: PMID 6088736

9. HMR_4069, EC 1.4.3.5
   H2O + O2 + pyridoxamine-phosphate -> H+ + H2O2 + NH3 + pyridoxal-phosphate  (cytosol)
   Genes: PNPO
   Evidence: PMID 6088736, 9601034

10. HMR_8724, EC 3.1.3.74
   H2O + pyridoxamine-phosphate -> Pi + pyridoxamine  (cytosol)
   Genes: PHOSPHO2 or PDXP

11. HMR_4070, EC 1.4.3.5
   H2O + O2 + pyridoxamine -> H+ + H2O2 + NH3 + pyridoxal  (cytosol)
   Genes: PNPO
   Evidence: PMID 6088736, 9601034

Genes: SH3BP1, PHOSPHO2, ENSG00000213160, PDXP, PDXK, PNPO, AOX1